A KEGG organism pathway
Organism: Chlamydia trachomatis D/SotonD5 (Prokaryotes > Bacteria > Chlamydiota > Chlamydia)
Derived from the reference map by orthology, which does not show that the pathway is active here.

## Reaction sequence 1
1) 2-Oxoglutarate + Enzyme N6-(lipoyl)lysine => [Dihydrolipoyllysine-residue succinyltransferase] S-succinyldihydrolipoyllysine. 2-Oxoglutarate + Thiamin diphosphate <=> 3-Carboxy-1-hydroxypropyl-ThPP + CO2 (R00621, EC 1.2.4.2). Catalysed by 2-oxoglutarate dehydrogenase E1 component: SOTOND5_00056. Then: 3-Carboxy-1-hydroxypropyl-ThPP + Enzyme N6-(lipoyl)lysine <=> [Dihydrolipoyllysine-residue succinyltransferase] S-succinyldihydrolipoyllysine + Thiamin diphosphate (R03316, EC 1.2.4.2). Catalysed by 2-oxoglutarate dehydrogenase E1 component: SOTOND5_00056. Alternatively: 2-Oxoglutarate + Enzyme N6-(lipoyl)lysine <=> [Dihydrolipoyllysine-residue succinyltransferase] S-succinyldihydrolipoyllysine + CO2 (R01700, EC 1.2.4.2). Catalysed by 2-oxoglutarate dehydrogenase E1 component: SOTOND5_00056.
2) [Dihydrolipoyllysine-residue succinyltransferase] S-succinyldihydrolipoyllysine <=> Succinyl-CoA + Enzyme N6-(dihydrolipoyl)lysine. Succinyl-CoA + Enzyme N6-(dihydrolipoyl)lysine <=> CoA + [Dihydrolipoyllysine-residue succinyltransferase] S-succinyldihydrolipoyllysine (R02570, EC 2.3.1.61). Catalysed by 2-oxoglutarate dehydrogenase E2 component (dihydrolipoamide succinyltransferase): SOTOND5_00057, SOTOND5_00419.
3) Enzyme N6-(dihydrolipoyl)lysine <=> Enzyme N6-(lipoyl)lysine. Enzyme N6-(dihydrolipoyl)lysine + NAD+ <=> Enzyme N6-(lipoyl)lysine + NADH + H+ (R07618, EC 1.8.1.4). Catalysed by dihydrolipoyl dehydrogenase: SOTOND5_00591.
4) Succinyl-CoA <=> Succinate. ATP + Succinate + CoA <=> ADP + Orthophosphate + Succinyl-CoA (R00405, EC 6.2.1.5). Catalysed by succinyl-CoA synthetase alpha subunit: SOTOND5_00878; succinyl-CoA synthetase beta subunit: SOTOND5_00877.
5) Succinate <=> Fumarate. Quinone + Succinate <=> Hydroquinone + Fumarate (R02164, EC 1.3.5.1). Catalysed by succinate dehydrogenase flavoprotein subunit: SOTOND5_00626; succinate dehydrogenase iron-sulfur subunit: SOTOND5_00625; succinate dehydrogenase cytochrome b subunit: SOTOND5_00627.
6) Fumarate <=> (S)-Malate. (S)-Malate <=> Fumarate + H2O (R01082, EC 4.2.1.2). Catalysed by fumarate hydratase, class II: SOTOND5_00913.
7) (S)-Malate <=> Oxaloacetate. (S)-Malate + NAD+ <=> Oxaloacetate + NADH + H+ (R00342, EC 1.1.1.37). Catalysed by malate dehydrogenase: SOTOND5_00394.

## Reaction sequence 2
1) Pyruvate + Thiamin diphosphate => 2-(alpha-Hydroxyethyl)thiamine diphosphate. Pyruvate + Thiamin diphosphate <=> 2-(alpha-Hydroxyethyl)thiamine diphosphate + CO2 (R00014, EC 1.2.4.1). Catalysed by pyruvate dehydrogenase E1 component subunit alpha: SOTOND5_00254; pyruvate dehydrogenase E1 component subunit beta: SOTOND5_00255.
2) 2-(alpha-Hydroxyethyl)thiamine diphosphate + Enzyme N6-(lipoyl)lysine <=> [Dihydrolipoyllysine-residue acetyltransferase] S-acetyldihydrolipoyllysine + Thiamin diphosphate (R03270, EC 1.2.4.1). Catalysed by pyruvate dehydrogenase E1 component subunit alpha: SOTOND5_00254; pyruvate dehydrogenase E1 component subunit beta: SOTOND5_00255.
3) [Dihydrolipoyllysine-residue acetyltransferase] S-acetyldihydrolipoyllysine <=> Acetyl-CoA + Enzyme N6-(dihydrolipoyl)lysine. Acetyl-CoA + Enzyme N6-(dihydrolipoyl)lysine <=> CoA + [Dihydrolipoyllysine-residue acetyltransferase] S-acetyldihydrolipoyllysine (R02569, EC 2.3.1.12). Catalysed by pyruvate dehydrogenase E2 component (dihydrolipoyllysine-residue acetyltransferase): SOTOND5_00256.
  Alternative to steps 1-3: Pyruvate => Acetyl-CoA. Pyruvate + CoA + NAD+ <=> Acetyl-CoA + CO2 + NADH + H+ (R00209, EC 1.2.1.104). Catalysed by pyruvate dehydrogenase E1 component subunit alpha: SOTOND5_00254; pyruvate dehydrogenase E1 component subunit beta: SOTOND5_00255; dihydrolipoyl dehydrogenase: SOTOND5_00591; pyruvate dehydrogenase E2 component (dihydrolipoyllysine-residue acetyltransferase): SOTOND5_00256.
4) Enzyme N6-(dihydrolipoyl)lysine <=> Enzyme N6-(lipoyl)lysine. Reaction R07618 (SOTOND5_00591), as in step 3 of reaction sequence 1.

## Further reactions
  Oxaloacetate => Phosphoenolpyruvate. GTP + Oxaloacetate <=> GDP + Phosphoenolpyruvate + CO2 (R00431, EC 4.1.1.32). Catalysed by phosphoenolpyruvate carboxykinase (GTP): SOTOND5_00755.
  Oxaloacetate => Phosphoenolpyruvate. ITP + Oxaloacetate <=> IDP + Phosphoenolpyruvate + CO2 (R00726, EC 4.1.1.32). Catalysed by phosphoenolpyruvate carboxykinase (GTP): SOTOND5_00755.

The pathway described above: Citrate cycle (TCA cycle) - Chlamydia trachomatis D/SotonD5
KEGG pathway ctro00020
Class: Metabolism > Carbohydrate metabolism

The citrate cycle (TCA cycle, Krebs cycle) is an important aerobic pathway for the final steps of the oxidation of carbohydrates and fatty acids. The cycle starts with acetyl-CoA, the activated form of acetate, derived from glycolysis and pyruvate oxidation for carbohydrates and from beta oxidation of fatty acids. The two-carbon acetyl group in acetyl-CoA is transferred to the four-carbon compound of oxaloacetate to form the six-carbon compound of citrate. In a series of reactions two carbons in citrate are oxidized to CO2 and the reaction pathway supplies NADH for use in the oxidative phosphorylation and other metabolic processes. The pathway also supplies important precursor metabolites including 2-oxoglutarate. At the end of the cycle the remaining four-carbon part is transformed back to oxaloacetate. According to the genome sequence data, many organisms seem to lack genes for the full cycle, but contain genes for specific segments.

## Modules complete in this genome
  Citrate cycle, second carbon oxidation, 2-oxoglutarate => oxaloacetate (M00011)
  Pyruvate oxidation, pyruvate => acetyl-CoA (M00307)
